model_modified (SysBioChalmers/EnzymeConstrained_humanModels): Fatty acid activation (endoplasmic reticular)
Organism: Homo sapiens
55 reactions and 5 genes.

1. Long-Chain-Fatty-Acid Coenzyme A Ligase (HMR_2942), EC 6.2.1.3
   AMP + lauroyl-CoA + PPi <=> ATP + CoA + lauric acid  (endoplasmic reticulum)
   Genes: ACSL4 or ACSL3 or SLC27A2 or ACSL1 or ACSL5

2. Long-Chain-Fatty-Acid Coenzyme A Ligase (HMR_2943), EC 6.2.1.3
   AMP + PPi + tridecanoyl-CoA <=> ATP + CoA + tridecylic acid  (endoplasmic reticulum)
   Genes: ACSL4 or ACSL3 or SLC27A2 or ACSL1 or ACSL5

3. Long-Chain-Fatty-Acid Coenzyme A Ligase (HMR_2944), EC 6.2.1.3
   AMP + myristoyl-CoA + PPi <=> ATP + CoA + myristic acid  (endoplasmic reticulum)
   Genes: ACSL4 or ACSL3 or SLC27A2 or ACSL1 or ACSL5

4. Long-Chain-Fatty-Acid Coenzyme A Ligase (HMR_2945), EC 6.2.1.3
   5-tetradecenoyl-CoA + AMP + PPi <=> ATP + CoA + physeteric acid  (endoplasmic reticulum)
   Genes: ACSL4 or ACSL3 or SLC27A2 or ACSL1 or ACSL5

5. Long-Chain-Fatty-Acid Coenzyme A Ligase (HMR_2946), EC 6.2.1.3
   (9E)-tetradecenoic acid + ATP + CoA <=> (9E)-tetradecenoyl-CoA + AMP + PPi  (endoplasmic reticulum)
   Genes: ACSL4 or ACSL3 or SLC27A2 or ACSL1 or ACSL5

6. Long-Chain-Fatty-Acid Coenzyme A Ligase (HMR_2947), EC 6.2.1.3
   (7Z)-tetradecenoic acid + ATP + CoA <=> (7Z)-tetradecenoyl-CoA + AMP + PPi  (endoplasmic reticulum)
   Genes: ACSL4 or ACSL3 or SLC27A2 or ACSL1 or ACSL5

7. Long-Chain-Fatty-Acid Coenzyme A Ligase (HMR_2948), EC 6.2.1.3
   AMP + pentadecanoyl-CoA + PPi <=> ATP + CoA + pentadecylic acid  (endoplasmic reticulum)
   Genes: ACSL4 or ACSL3 or SLC27A2 or ACSL1 or ACSL5

8. HMR_2949, EC 6.2.1.3
   AMP + palmitoyl-CoA + PPi <=> ATP + CoA + palmitate  (endoplasmic reticulum)
   Genes: ACSL4 or ACSL3 or SLC27A2 or ACSL1 or ACSL5
   Evidence: PMID 8584017, 10548543, 17379924, 17681178

9. Long-Chain-Fatty-Acid Coenzyme A Ligase (HMR_2951), EC 6.2.1.3
   7-hexadecenoyl-CoA + AMP + PPi <=> 7-palmitoleic acid + ATP + CoA  (endoplasmic reticulum)
   Genes: ACSL4 or ACSL3 or SLC27A2 or ACSL1 or ACSL5

10. HMR_2952, EC 6.2.1.3
   AMP + palmitoleoyl-CoA + PPi <=> ATP + CoA + palmitolate  (endoplasmic reticulum)
   Genes: ACSL4 or ACSL3 or SLC27A2 or ACSL1 or ACSL5
   Evidence: PMID 8584017, 9784915, 10479480

11. Long-Chain-Fatty-Acid Coenzyme A Ligase (HMR_2954), EC 6.2.1.3
   AMP + heptadecanoyl-CoA + PPi <=> ATP + CoA + margaric acid  (endoplasmic reticulum)
   Genes: ACSL4 or ACSL3 or SLC27A2 or ACSL1 or ACSL5

12. Long-Chain-Fatty-Acid Coenzyme A Ligase (HMR_2955), EC 6.2.1.3
   (10Z)-heptadecenoic acid + ATP + CoA <=> (10Z)-heptadecenoyl-CoA + AMP + PPi  (endoplasmic reticulum)
   Genes: ACSL4 or ACSL3 or SLC27A2 or ACSL1 or ACSL5

13. Long-Chain-Fatty-Acid Coenzyme A Ligase (HMR_2956), EC 6.2.1.3
   9-heptadecenoyl-CoA + AMP + PPi <=> 9-heptadecylenic acid + ATP + CoA  (endoplasmic reticulum)
   Genes: ACSL4 or ACSL3 or SLC27A2 or ACSL1 or ACSL5

14. Long-Chain-Fatty-Acid Coenzyme A Ligase (HMR_2957), EC 6.2.1.3
   AMP + PPi + stearoyl-CoA <=> ATP + CoA + stearate  (endoplasmic reticulum)
   Genes: ACSL4 or ACSL3 or SLC27A2 or ACSL1 or ACSL5
   Evidence: PMID 8584017

15. HMR_2959, EC 6.2.1.3
   ATP + CoA + oleate => AMP + oleoyl-CoA + PPi  (endoplasmic reticulum)
   Genes: ACSL4 or ACSL3 or SLC27A2 or ACSL1 or ACSL5
   Evidence: PMID 8584017

16. Long-Chain-Fatty-Acid Coenzyme A Ligase (HMR_2961), EC 6.2.1.3
   (9E)-octadecenoyl-CoA + AMP + PPi <=> ATP + CoA + elaidate  (endoplasmic reticulum)
   Genes: ACSL4 or ACSL3 or SLC27A2 or ACSL1 or ACSL5

17. Long-Chain-Fatty-Acid Coenzyme A Ligase (HMR_2962), EC 6.2.1.3
   (13Z)-octadecenoic acid + ATP + CoA <=> (13Z)-octadecenoyl-CoA + AMP + PPi  (endoplasmic reticulum)
   Genes: ACSL4 or ACSL3 or SLC27A2 or ACSL1 or ACSL5

18. Long-Chain-Fatty-Acid Coenzyme A Ligase (HMR_2963), EC 6.2.1.3
   AMP + cis-vaccenoyl-CoA + PPi <=> ATP + cis-vaccenic acid + CoA  (endoplasmic reticulum)
   Genes: ACSL4 or ACSL3 or SLC27A2 or ACSL1 or ACSL5

19. Long-Chain-Fatty-Acid Coenzyme A Ligase (HMR_2964), EC 6.2.1.3
   (6Z,9Z)-octadecadienoic acid + ATP + CoA <=> (6Z,9Z)-octadecadienoyl-CoA + AMP + PPi  (endoplasmic reticulum)
   Genes: ACSL4 or ACSL3 or SLC27A2 or ACSL1 or ACSL5

20. Long-Chain-Fatty-Acid Coenzyme A Ligase (HMR_2965), EC 6.2.1.3
   AMP + nonadecanoyl-CoA + PPi <=> ATP + CoA + nonadecylic acid  (endoplasmic reticulum)
   Genes: ACSL4 or ACSL3 or SLC27A2 or ACSL1 or ACSL5

21. Long-Chain-Fatty-Acid Coenzyme A Ligase (HMR_2966), EC 6.2.1.3
   AMP + eicosanoyl-CoA + PPi <=> ATP + CoA + eicosanoate  (endoplasmic reticulum)
   Genes: ACSL4 or ACSL3 or SLC27A2 or ACSL1 or ACSL5

22. Long-Chain-Fatty-Acid Coenzyme A Ligase (HMR_2967), EC 6.2.1.3
   (11Z)-eicosenoyl-CoA + AMP + PPi <=> ATP + cis-gondoic acid + CoA  (endoplasmic reticulum)
   Genes: ACSL4 or ACSL3 or SLC27A2 or ACSL1 or ACSL5

23. Long-Chain-Fatty-Acid Coenzyme A Ligase (HMR_2968), EC 6.2.1.3
   (13Z)-eicosenoic acid + ATP + CoA <=> (13Z)-eicosenoyl-CoA + AMP + PPi  (endoplasmic reticulum)
   Genes: ACSL4 or ACSL3 or SLC27A2 or ACSL1 or ACSL5

24. Long-Chain-Fatty-Acid Coenzyme A Ligase (HMR_2969), EC 6.2.1.3
   9-eicosenoic acid + ATP + CoA <=> 9-eicosenoyl-CoA + AMP + PPi  (endoplasmic reticulum)
   Genes: ACSL4 or ACSL3 or SLC27A2 or ACSL1 or ACSL5

25. Long-Chain-Fatty-Acid Coenzyme A Ligase (HMR_2970), EC 6.2.1.3
   (8Z,11Z)-eicosadienoyl-CoA + AMP + PPi <=> 8,11-eicosadienoic acid + ATP + CoA  (endoplasmic reticulum)
   Genes: ACSL4 or ACSL3 or SLC27A2 or ACSL1 or ACSL5

26. Long-Chain-Fatty-Acid Coenzyme A Ligase (HMR_2971), EC 6.2.1.3
   (5Z,8Z,11Z)-eicosatrienoyl-CoA + AMP + H+ + PPi <=> ATP + CoA + mead acid  (endoplasmic reticulum)
   Genes: ACSL4 or ACSL3 or SLC27A2 or ACSL1 or ACSL5

27. Long-Chain-Fatty-Acid Coenzyme A Ligase (HMR_2972), EC 6.2.1.3
   AMP + heneicosanoyl-CoA + PPi <=> ATP + CoA + henicosanoic acid  (endoplasmic reticulum)
   Genes: ACSL4 or ACSL3 or SLC27A2 or ACSL1 or ACSL5

28. Long-Chain-Fatty-Acid Coenzyme A Ligase (HMR_2973), EC 6.2.1.3
   AMP + docosanoyl-CoA + PPi <=> ATP + behenic acid + CoA  (endoplasmic reticulum)
   Genes: ACSL4 or ACSL3 or SLC27A2 or ACSL1 or ACSL5

29. Long-Chain-Fatty-Acid Coenzyme A Ligase (HMR_2974), EC 6.2.1.3
   (13Z)-docosenoyl-CoA + AMP + PPi <=> ATP + cis-erucic acid + CoA  (endoplasmic reticulum)
   Genes: ACSL4 or ACSL3 or SLC27A2 or ACSL1 or ACSL5

30. Long-Chain-Fatty-Acid Coenzyme A Ligase (HMR_2975), EC 6.2.1.3
   (11Z)-docosenoyl-CoA + AMP + PPi <=> ATP + cis-cetoleic acid + CoA  (endoplasmic reticulum)
   Genes: ACSL4 or ACSL3 or SLC27A2 or ACSL1 or ACSL5

31. Long-Chain-Fatty-Acid Coenzyme A Ligase (HMR_2976), EC 6.2.1.3
   AMP + PPi + tricosanoyl-CoA <=> ATP + CoA + tricosanoic acid  (endoplasmic reticulum)
   Genes: ACSL4 or ACSL3 or SLC27A2 or ACSL1 or ACSL5

32. Long-Chain-Fatty-Acid Coenzyme A Ligase (HMR_2977), EC 6.2.1.3
   AMP + PPi + tetracosanoyl-CoA <=> ATP + CoA + lignocerate  (endoplasmic reticulum)
   Genes: ACSL4 or ACSL3 or SLC27A2 or ACSL1 or ACSL5

33. Long-Chain-Fatty-Acid Coenzyme A Ligase (HMR_2978), EC 6.2.1.3
   (15Z)-tetracosenoyl-CoA + AMP + PPi <=> ATP + CoA + nervonic acid  (endoplasmic reticulum)
   Genes: ACSL4 or ACSL3 or SLC27A2 or ACSL1 or ACSL5

34. Long-Chain-Fatty-Acid Coenzyme A Ligase (HMR_2979), EC 6.2.1.3
   AMP + hexacosanoyl-CoA + PPi <=> ATP + cerotic acid + CoA  (endoplasmic reticulum)
   Genes: ACSL4 or ACSL3 or SLC27A2 or ACSL1 or ACSL5

35. Long-Chain-Fatty-Acid Coenzyme A Ligase (HMR_2980), EC 6.2.1.3
   AMP + hexacosenoyl-CoA + PPi <=> ATP + CoA + ximenic acid  (endoplasmic reticulum)
   Genes: ACSL4 or ACSL3 or SLC27A2 or ACSL1 or ACSL5

36. HMR_2981, EC 6.2.1.3
   AMP + linolenoyl-CoA + PPi <=> ATP + CoA + linolenate  (endoplasmic reticulum)
   Genes: ACSL4 or ACSL3 or SLC27A2 or ACSL1 or ACSL5

37. Long-Chain-Fatty-Acid Coenzyme A Ligase (HMR_2982), EC 6.2.1.3
   (6Z,9Z,12Z,15Z)-octadecatetraenoyl-CoA + AMP + PPi <=> ATP + CoA + stearidonic acid  (endoplasmic reticulum)
   Genes: ACSL4 or ACSL3 or SLC27A2 or ACSL1 or ACSL5

38. Long-Chain-Fatty-Acid Coenzyme A Ligase (HMR_2983), EC 6.2.1.3
   (8Z,11Z,14Z,17Z)-eicosatetraenoyl-CoA + AMP + PPi <=> ATP + CoA + omega-3-arachidonic acid  (endoplasmic reticulum)
   Genes: ACSL4 or ACSL3 or SLC27A2 or ACSL1 or ACSL5

39. HMR_2984, EC 6.2.1.3
   (5Z,8Z,11Z,14Z,17Z)-eicosapentaenoyl-CoA + AMP + PPi <=> ATP + CoA + EPA  (endoplasmic reticulum)
   Genes: ACSL4 or ACSL3 or SLC27A2 or ACSL1 or ACSL5
   Evidence: PMID 10479480, 9784915

40. Long-Chain-Fatty-Acid Coenzyme A Ligase (HMR_2985), EC 6.2.1.3
   (7Z,10Z,13Z,16Z,19Z)-docosapentaenoyl-CoA + AMP + PPi <=> ATP + CoA + DPA  (endoplasmic reticulum)
   Genes: ACSL4 or ACSL3 or SLC27A2 or ACSL1 or ACSL5

41. Long-Chain-Fatty-Acid Coenzyme A Ligase (HMR_2986), EC 6.2.1.3
   (9Z,12Z,15Z,18Z,21Z)-TPA + ATP + CoA <=> (9Z,12Z,15Z,18Z,21Z)-tetracosapentaenoyl-CoA + AMP + PPi  (endoplasmic reticulum)
   Genes: ACSL4 or ACSL3 or SLC27A2 or ACSL1 or ACSL5

42. HMR_2987, EC 6.2.1.3
   (6Z,9Z,12Z,15Z,18Z,21Z)-THA + ATP + CoA <=> (6Z,9Z,12Z,15Z,18Z,21Z)-tetracosahexaenoyl-CoA + AMP + PPi  (endoplasmic reticulum)
   Genes: ACSL4 or ACSL3 or SLC27A2 or ACSL1 or ACSL5
   Evidence: PMID 9784915

43. Long-Chain-Fatty-Acid Coenzyme A Ligase (HMR_2988), EC 6.2.1.3
   (4Z,7Z,10Z,13Z,16Z,19Z)-docosahexaenoyl-CoA + AMP + PPi <=> ATP + CoA + DHA  (endoplasmic reticulum)
   Genes: ACSL4 or ACSL3 or SLC27A2 or ACSL1 or ACSL5

44. Long-Chain-Fatty-Acid Coenzyme A Ligase (HMR_2989), EC 6.2.1.3
   (11Z,14Z,17Z)-eicosatrienoic acid + ATP + CoA <=> (11Z,14Z,17Z)-eicosatrienoyl-CoA + AMP + PPi  (endoplasmic reticulum)
   Genes: ACSL4 or ACSL3 or SLC27A2 or ACSL1 or ACSL5

45. Long-Chain-Fatty-Acid Coenzyme A Ligase (HMR_2990), EC 6.2.1.3
   13,16,19-docosatrienoic acid + ATP + CoA <=> 13,16,19-docosatrienoyl-CoA + AMP + PPi  (endoplasmic reticulum)
   Genes: ACSL4 or ACSL3 or SLC27A2 or ACSL1 or ACSL5

46. HMR_2991, EC 6.2.1.3
   AMP + linoleoyl-CoA + PPi <=> ATP + CoA + linoleate  (endoplasmic reticulum)
   Genes: ACSL4 or ACSL3 or SLC27A2 or ACSL1 or ACSL5
   Evidence: PMID 8584017

47. HMR_2992, EC 6.2.1.3
   AMP + gamma-linolenoyl-CoA + PPi <=> ATP + CoA + gamma-linolenate  (endoplasmic reticulum)
   Genes: ACSL4 or ACSL3 or SLC27A2 or ACSL1 or ACSL5
   Evidence: PMID 8584017

48. Long-Chain-Fatty-Acid Coenzyme A Ligase (HMR_2994), EC 6.2.1.3
   AMP + dihomo-gamma-linolenoyl-CoA + PPi <=> ATP + CoA + dihomo-gamma-linolenate  (endoplasmic reticulum)
   Genes: ACSL4 or ACSL3 or SLC27A2 or ACSL1 or ACSL5

49. HMR_2996, EC 6.2.1.3
   AMP + arachidonyl-CoA + PPi <=> arachidonate + ATP + CoA  (endoplasmic reticulum)
   Genes: ACSL4 or ACSL3 or SLC27A2 or ACSL1 or ACSL5
   Evidence: PMID 8584017, 12525535, 11889465

50. Long-Chain-Fatty-Acid Coenzyme A Ligase (HMR_2998), EC 6.2.1.3
   (7Z,10Z,13Z,16Z)-docosatetraenoyl-CoA + AMP + PPi <=> adrenic acid + ATP + CoA  (endoplasmic reticulum)
   Genes: ACSL4 or ACSL3 or SLC27A2 or ACSL1 or ACSL5

51. Long-Chain-Fatty-Acid Coenzyme A Ligase (HMR_2999), EC 6.2.1.3
   (9Z,12Z,15Z,18Z)-TTA + ATP + CoA <=> (9Z,12Z,15Z,18Z)-tetracosatetraenoyl-CoA + AMP + PPi  (endoplasmic reticulum)
   Genes: ACSL4 or ACSL3 or SLC27A2 or ACSL1 or ACSL5

52. HMR_3000, EC 6.2.1.3
   (6Z,9Z,12Z,15Z,18Z)-TPA + ATP + CoA <=> (6Z,9Z,12Z,15Z,18Z)-tetracosapentaenoyl-CoA + AMP + PPi  (endoplasmic reticulum)
   Genes: ACSL4 or ACSL3 or SLC27A2 or ACSL1 or ACSL5
   Evidence: PMID 10479480, 9784915

53. Long-Chain-Fatty-Acid Coenzyme A Ligase (HMR_3001), EC 6.2.1.3
   (4Z,7Z,10Z,13Z,16Z)-DPA + ATP + CoA <=> (4Z,7Z,10Z,13Z,16Z)-docosapentaenoyl-CoA + AMP + PPi  (endoplasmic reticulum)
   Genes: ACSL4 or ACSL3 or SLC27A2 or ACSL1 or ACSL5

54. Long-Chain-Fatty-Acid Coenzyme A Ligase (HMR_3002), EC 6.2.1.3
   (11Z,14Z)-eicosadienoic acid + ATP + CoA <=> (11Z,14Z)-eicosadienoyl-CoA + AMP + PPi  (endoplasmic reticulum)
   Genes: ACSL4 or ACSL3 or SLC27A2 or ACSL1 or ACSL5

55. Long-Chain-Fatty-Acid Coenzyme A Ligase (HMR_3003), EC 6.2.1.3
   (13Z,16Z)-docosadienoic acid + ATP + CoA <=> (13Z,16Z)-docosadienoyl-CoA + AMP + PPi  (endoplasmic reticulum)
   Genes: ACSL4 or ACSL3 or SLC27A2 or ACSL1 or ACSL5

Genes: ACSL4, ACSL3, SLC27A2, ACSL1, ACSL5